Lysine degradation - Pseudomonas aeruginosa B136-33
KEGG pathway psg00310
Organism: Pseudomonas aeruginosa B136-33 (Prokaryotes > Bacteria > other Gammaproteobacteria > Pseudomonas)
Derived from the reference map by orthology, which does not show that the pathway is active here.
Class: Metabolism > Amino acid metabolism

[Lysine degradation, bacteria, L-lysine => glutarate => succinate/acetyl-CoA (module M00957, partly present)]
Step 1: L-Lysine => 5-Aminopentanamide. Reaction R00449. No gene is listed for this step.
Step 2: 5-Aminopentanamide => 5-Aminopentanoate. Reaction R02273. No gene is listed for this step.
Step 3: 5-Aminopentanoate <=> 5-Oxopentanoate. 5-Aminopentanoate + 2-Oxoglutarate <=> 5-Oxopentanoate + L-Glutamate (R02274, EC 2.6.1.48). Catalysed by 5-aminovalerate/4-aminobutyrate aminotransferase: G655_01340.
Step 4: 5-Oxopentanoate <=> Glutarate. 5-Oxopentanoate + NAD+ + H2O <=> Glutarate + NADH + H+ (R02401, EC 1.2.1.20). Catalysed by succinate-semialdehyde dehydrogenase / glutarate-semialdehyde dehydrogenase: gabD (G655_01335).
Step 5: Glutarate + 2-Oxoglutarate => (S)-2-Hydroxyglutarate + Succinate. Reaction R12216. No gene is listed for this step.
Step 6: (S)-2-Hydroxyglutarate => 2-Oxoglutarate. Reaction R12217. No gene is listed for this step.
Step 7: From the product of step 4: Glutarate => Glutaryl-CoA. Glutarate + Succinyl-CoA <=> Glutaryl-CoA + Succinate (R13035, EC 2.8.3.-). Catalysed by glutaryl-CoA transferase: G655_02260.
Step 8: Glutaryl-CoA => Crotonoyl-CoA. Glutaryl-CoA + Electron-transferring flavoprotein <=> Crotonoyl-CoA + Reduced electron-transferring flavoprotein + CO2 (R02488, EC 1.3.8.6). Catalysed by glutaryl-CoA dehydrogenase: G655_02265.
Step 9: Crotonoyl-CoA => (S)-3-Hydroxybutanoyl-CoA. (S)-3-Hydroxybutanoyl-CoA <=> Crotonoyl-CoA + H2O (R03026, EC 4.2.1.17). Catalysed by enoyl-CoA hydratase: G655_06840, G655_17065; 3-hydroxyacyl-CoA dehydrogenase / enoyl-CoA hydratase / 3-hydroxybutyryl-CoA epimerase: G655_16485; 3-hydroxyacyl-CoA dehydrogenase / enoyl-CoA hydratase / 3-hydroxybutyryl-CoA epimerase / enoyl-CoA isomerase: fadB (G655_09715).
Step 10: (S)-3-Hydroxybutanoyl-CoA <=> Acetoacetyl-CoA. (S)-3-Hydroxybutanoyl-CoA + NAD+ <=> Acetoacetyl-CoA + NADH + H+ (R01975, EC 1.1.1.35). Catalysed by 3-hydroxyacyl-CoA dehydrogenase / enoyl-CoA hydratase / 3-hydroxybutyryl-CoA epimerase: G655_16485; 3-hydroxyacyl-CoA dehydrogenase / enoyl-CoA hydratase / 3-hydroxybutyryl-CoA epimerase / enoyl-CoA isomerase: fadB.
Step 11: Acetoacetyl-CoA => Acetyl-CoA. 2 Acetyl-CoA <=> CoA + Acetoacetyl-CoA (R00238, EC 2.3.1.9). Catalysed by acetyl-CoA C-acetyltransferase: G655_05055, G655_12250, G655_15100, G655_16490, G655_25210.

[Further reactions]
  Delta1-Piperideine-2-carboxylate => L-Pipecolate. L-Pipecolate + NADP+ <=> Delta1-Piperideine-2-carboxylate + NADPH + H+ (R02203, EC 1.5.1.21). Catalysed by delta1-piperideine-2-carboxylate reductase: G655_18910.
  L-Pipecolate => (S)-2,3,4,5-Tetrahydropyridine-2-carboxylate. (S)-2,3,4,5-Tetrahydropyridine-2-carboxylate <=> L-Pipecolate (R08414). Catalysed by L-pipecolate oxidase: G655_20145.
  L-2-Aminoadipate 6-semialdehyde <=> L-2-Aminoadipate (R13037). Catalysed by L-aminoadipate-semialdehyde dehydrogenase: G655_20150.
  [Dihydrolipoyllysine-residue succinyltransferase] S-glutaryldihydrolipoyllysine => Glutaryl-CoA. Glutaryl-CoA + Enzyme N6-(dihydrolipoyl)lysine <=> CoA + [Dihydrolipoyllysine-residue succinyltransferase] S-glutaryldihydrolipoyllysine (R02571, EC 2.3.1.61). Catalysed by 2-oxoglutarate dehydrogenase E2 component (dihydrolipoamide succinyltransferase): G655_17280.
  Enzyme N6-(dihydrolipoyl)lysine => Enzyme N6-(lipoyl)lysine. Enzyme N6-(dihydrolipoyl)lysine + NAD+ <=> Enzyme N6-(lipoyl)lysine + NADH + H+ (R07618, EC 1.8.1.4). Catalysed by dihydrolipoyl dehydrogenase: G655_13795, G655_17275, G655_25475.
  5-Aminopentanal => 5-Aminopentanoate. 5-Aminopentanal + NAD+ + H2O <=> 5-Aminopentanoate + NADH + H+ (R12215, EC 1.2.1.19). Catalysed by aminobutyraldehyde dehydrogenase: G655_13995.
  4-Trimethylammoniobutanal => 4-Trimethylammoniobutanoate. 4-Trimethylammoniobutanal + NAD+ + H2O <=> 4-Trimethylammoniobutanoate + NADH + H+ (R03283, EC 1.2.1.3). Catalysed by aldehyde dehydrogenase (NAD+): G655_25835.
